One subsystem of 243276.9 (emmamglass/PATHGENN), a genome-scale metabolic model of Treponema pallidum subsp. pallidum str. Nichols: 5 reactions and 2 genes.
The model file names no subsystems; reactions are grouped by the subsystem or pathway that their identifiers have in BiGG, VMH, KEGG or MetaCyc, so a group may be only a fragment of its pathway.
Gene identifiers with a prefix, such as tpa:TP_0418, appear to be sequence matches in KEGG and can belong to other species.

- Galactose + ATP <=> D-Galactose 1-phosphate + ADP + H+ in the cytosol. ATP:D-galactose 1-phosphotransferase (EC 2.7.1.6), encoded by tpa:TP_0418.
- D-Tagatose 6-phosphate + CTP <=> D-Tagatose 1,6-biphosphate + H+ + CDP in the cytosol. CTP:D-Tagatose 6-phosphate 1-phosphotransferase (EC 2.7.1.11), encoded by tpa:TP_0108.
- ITP + D-Tagatose 6-phosphate <=> H+ + IDP + D-Tagatose 1,6-biphosphate in the cytosol. ITP:D-Tagatose 6-phosphate 1-phosphotransferase (EC 2.7.1.11), encoded by tpa:TP_0108.
- UTP + D-Tagatose 6-phosphate <=> UDP + H+ + D-Tagatose 1,6-biphosphate in the cytosol. UTP:D-Tagatose 6-phosphate 1-phosphotransferase (EC 2.7.1.11), encoded by tpa:TP_0108.
- ATP + D-Tagatose 6-phosphate <=> ADP + H+ + D-Tagatose 1,6-biphosphate in the cytosol. ATP:D-tagatose-6-phosphate 1-phosphotransferase (EC 2.7.1.11, 2.7.1.144, 2.7.1.56), encoded by tpa:TP_0108.

Genes: tpa:TP_0418, tpa:TP_0108

Subsystem: Galactose metabolism